One subsystem of SRR9275469.asm1 (Gibbons-Lab/2021_microbiome_course_data), a genome-scale metabolic model of an organism or community that the file does not name: 4 reactions and 6 genes.
The model file names no subsystems; reactions are grouped by the subsystem or pathway that their identifiers have in BiGG, VMH, KEGG or MetaCyc, so a group may be only a fragment of its pathway.

1. Fatty acid biosynthesis (n-C14:1)
   Dodecanoyl-ACP (n-C12:0ACP) + 2 H+ + Malonyl-[acyl-carrier protein] + NADPH => Acyl carrier protein + CO2 + H2O + NADP+ + Cis-tetradec-7-enoyl-[acyl-carrier protein] (n-C14:1)  (cytosol)
   Genes: (k141_15_8 and k141_48_11 and k141_55_205 and k141_58_142) or (k141_15_8 and k141_48_11 and k141_55_205 and k141_58_142 and k141_78_34)

2. B-ketoacyl synthetase (octadecanoate), EC 2.3.1.41
   Acetyl-CoA + 23 H+ + 8 Malonyl CoA + 16 NADPH => 8 CO2 + 9 CoA + 7 H2O + 16 NADP+ + Octadecanoate (n-C18:0)  (cytosol)
   Genes: (k141_15_8 and k141_20_37 and k141_58_142 and k141_78_34) or (k141_15_8 and k141_20_37 and k141_55_205 and k141_58_142 and k141_78_34)

3. B-ketoacyl synthetase (n-C18:1)
   Acetyl-CoA + 22 H+ + 8 Malonyl CoA + 15 NADPH => 8 CO2 + 9 CoA + 7 H2O + 15 NADP+ + Octadecenoate (n-C18:1)  (cytosol)
   Genes: (k141_15_8 and k141_20_37 and k141_58_142 and k141_78_34) or (k141_15_8 and k141_20_37 and k141_55_205 and k141_58_142 and k141_78_34)

4. B-ketoacyl synthetase (n-C16:1)
   Acetyl-CoA + 19 H+ + 7 Malonyl CoA + 13 NADPH => 7 CO2 + 8 CoA + 6 H2O + Hexadecenoate (n-C16:1) + 13 NADP+  (cytosol)
   Genes: (k141_15_8 and k141_20_37 and k141_58_142 and k141_78_34) or (k141_15_8 and k141_20_37 and k141_55_205 and k141_58_142 and k141_78_34)

Subsystem: Fatty acid synthesis